Citric acid cycle in Cutibacterium acnes HL083PA1
Subsystem of AGORA2 Cutibacterium acnes HL083PA1, a genome-scale metabolic model of Cutibacterium acnes HL083PA1, version 2.01. It holds 21 reactions and 25 genes.

1. aconitase (half-reaction A, Citrate hydro-lyase), EC 4.2.1.3
   Citrate <-> cis-Aconitate + H2O  (cytosol)
   Genes: unknown gene and (HMPREF9585_RS01575 or WP_002517957.1)
   MetaNetX MNXR443

2. aconitase (half-reaction B, Isocitrate hydro-lyase), EC 4.2.1.3
   cis-Aconitate + H2O <-> Isocitrate  (cytosol)
   Genes: (HMPREF9585_RS01575 or WP_002517957.1) and unknown gene
   MetaNetX MNXR30609

3. Isocitrate Dehydrogenase (NADP), EC 1.1.1.42
   Isocitrate + NADP+ -> 2-Oxoglutarate + CO2 + NADPH  (cytosol)
   Genes: 765087.3.1712_10.peg or 765087.3.1712_10.peg

4. 2-oxoglutarate synthase (rev), EC 1.2.7.3
   CO2 + Reduced ferredoxin + Succinyl-CoA <-> 2-Oxoglutarate + CoA + Oxidized ferredoxin + H+  (cytosol)
   Genes: 765087.3.56_15.peg or 765087.3.57_14.peg
   MetaNetX MNXR84838

5. 2-oxoglutarate dehydrogenase, EC 1.2.4.2
   2-Oxoglutarate + H+ + Thiamine diphosphate -> 3-Carboxy-1-hydroxypropyl-ThPP + CO2  (cytosol)
   Genes: 765087.3.2293_11.peg
   MetaNetX MNXR70375

6. 3-Carboxy-1-hydroxypropyl-ThPP:lipoamide, EC 1.2.4.2
   3-Carboxy-1-hydroxypropyl-ThPP + lipoamide <-> S-Succinyldihydrolipoamide + Thiamine diphosphate  (cytosol)
   Genes: 765087.3.2293_11.peg
   MetaNetX MNXR79613

7. Oxaloacetate synthase, reversible, EC 2.3.3.1, 2.3.3.3, 4.1.3.7
   Citrate + CoA + H+ <-> Acetyl-CoA + H2O + Oxaloacetate  (cytosol)
   Genes: 765087.3.1737.peg or 765087.3.638.peg
   MetaNetX MNXR1298

8. Malate Dehydrogenase, EC 1.1.1.299, 1.1.1.37
   L-malate + NAD+ <-> H+ + NADH + Oxaloacetate  (cytosol)
   Genes: 765087.3.1708_38.peg
   Rhea 21435; KEGG R00342; MetaNetX MNXR101439

9. ITP oxaloacetate carboxy lyase adding ITP phosphoenolpyruvate forming, irreversible
   ITP(3-) + Oxaloacetate -> CO2 + IDP(3-) + Phosphoenolpyruvate  (cytosol)
   Genes: HMPREF9585_RS00925

10. phosphoenolpyruvate carboxykinase, EC 4.1.1.49
   ATP + Oxaloacetate <-> ADP + CO2 + Phosphoenolpyruvate  (cytosol)
   MetaNetX MNXR4383

11. succinate dehyrdogenase, EC 1.3.99.1
   FADH2 + Ubiquinone-8 <-> FAD + Ubiquinol-8  (cytosol)
   Genes: (HMPREF9585_RS02120 or HMPREF9585_RS08310) and (HMPREF9585_RS02115 or HMPREF9585_RS08305)
   MetaNetX MNXR84240

12. fumarate reductase, EC 1.3.99.1
   Fumarate + Menaquinol 8 -> Menaquinone 8 + Succinate  (cytosol)
   Genes: 765087.3.1973_22.peg or 765087.3.1974_23.peg or 765087.3.620_22.peg or 765087.3.621_23.peg
   MetaNetX MNXR26704

13. succinate dehydrogenase (irreversible) (menaquinone8)
   Menaquinone 8 + Succinate -> Fumarate + Menaquinol 8  (cytosol)
   Genes: 765087.3.1972_30.peg or 765087.3.619_30.peg

14. fumarate reductase, EC 1.3.99.1
   2-Demethylmenaquinol 8 + Fumarate -> 2-Demethylmenaquinone 8 + Succinate  (cytosol)
   Genes: 765087.3.1973_22.peg or 765087.3.1974_23.peg or 765087.3.620_22.peg or 765087.3.621_23.peg
   MetaNetX MNXR69006

15. succinate dehydrogenase
   FAD + Succinate -> FADH2 + Fumarate  (cytosol)

16. fumarate reductase, EC 1.3.99.1
   Fumarate + Ubiquinol-8 -> Ubiquinone-8 + Succinate  (cytosol)

17. succinate dehydrogenase (irreversible), EC 1.3.5.2
   Ubiquinone-8 + Succinate -> Fumarate + Ubiquinol-8  (cytosol)
   Genes: 765087.3.1972_30.peg or 765087.3.619_30.peg
   MetaNetX MNXR69008

18. Fumarase, EC 4.2.1.2
   Fumarate + H2O <-> L-malate  (cytosol)
   Genes: 765087.3.164_36.peg
   Rhea 12463; KEGG R01082; MetaNetX MNXR99705

19. malic enzyme (NAD), EC 1.1.1.38
   L-malate + NAD+ -> CO2 + NADH + Pyruvate  (cytosol)
   Genes: HMPREF9585_RS06605 or HMPREF9585_RS02420
   MetaNetX MNXR3470

20. succinyl-CoA synthetase (ADP-forming), EC 6.2.1.5
   ATP + CoA + Succinate <-> ADP + phosphate + Succinyl-CoA  (cytosol)
   Genes: 765087.3.1692_21.peg or 765087.3.1693_20.peg
   MetaNetX MNXR4958

21. succinyl-CoA:enzyme N6-(dihydrolipoyl)lysine S-succinyltransferase, irreversible
   dihydrolipoamide + Succinyl-CoA -> S-Succinyldihydrolipoamide + CoA  (cytosol)
   Genes: 765087.3.2293_11.peg